A KEGG organism pathway
Organism: Helicobacter pylori UM298 (Prokaryotes > Bacteria > Campylobacterota > Helicobacter)
Genes are placed on KEGG's reference pathway by orthology. The organism may not use every step.

## Genes
* K748_05150: 16S ribosomal RNA [K01977]
* K748_06555: 16S ribosomal RNA [K01977]
* K748_05335: 23S ribosomal RNA [K01980]
* K748_07195: 23S ribosomal RNA [K01980]
* K748_05340: 5S ribosomal RNA [K01985]
* K748_07200: 5S ribosomal RNA [K01985]
* K748_07020: 30S ribosomal protein S1 [K02945]
* K748_04535: 30S ribosomal protein S2 [K02967]
* K748_05640: 30S ribosomal protein S3 [K02982]
* K748_05735: 30S ribosomal protein S4 [K02986]
* K748_05695: 30S ribosomal protein S5 [K02988]
* K748_05960: 30S ribosomal protein S6 [K02990]
* K748_06265: 30S ribosomal protein S7 [K02992]
* K748_05680: 30S ribosomal protein S8 [K02994]
* K748_03745: 30S ribosomal protein S9 [K02996]
* K748_05605: 30S ribosomal protein S10 [K02946]
* K748_05730: 30S ribosomal protein S11 [K02948]
* K748_06260: 30S ribosomal protein S12 [K02950]
* K748_05725: 30S ribosomal protein S13 [K02952]
* rpsN (K748_05675): 30S ribosomal protein S14 [K02954]
* K748_02005: 30S ribosomal protein S15 [K02956]
* K748_06520: 30S ribosomal protein S16 [K02959]
* K748_05655: 30S ribosomal protein S17 [K02961]
* K748_05970: 30S ribosomal protein S18 [K02963]
* K748_05630: 30S ribosomal protein S19 [K02965]
* K748_03790: 30S ribosomal protein S20 [K02968]
* K748_08130: 30S ribosomal protein S21 [K02970]
* K748_06240: 50S ribosomal protein L1 [K02863]
* K748_05625: 50S ribosomal protein L2 [K02886]
* K748_05610: 50S ribosomal protein L3 [K02906]
* K748_05615: 50S ribosomal protein L4 [K02926]
* K748_05670: 50S ribosomal protein L5 [K02931]
* K748_05685: 50S ribosomal protein L6 [K02933]
* K748_07880: 50S ribosomal protein L9 [K02939]
* K748_06245: 50S ribosomal protein L10 [K02864]
* K748_06235: 50S ribosomal protein L11 [K02867]
* K748_06250: 50S ribosomal protein L7 [K02935]
* K748_03740: 50S ribosomal protein L13 [K02871]
* K748_05660: 50S ribosomal protein L14 [K02874]
* K748_05700: 50S ribosomal protein L15 [K02876]
* K748_05645: 50S ribosomal protein L16 [K02878]
* K748_05745: 50S ribosomal protein L17 [K02879]
* K748_05690: 50S ribosomal protein L18 [K02881]
* K748_06540: 50S ribosomal protein L19 [K02884]
* K748_03675: 50S ribosomal protein L20 [K02887]
* K748_02595: 50S ribosomal protein L21 [K02888]
* K748_05635: 50S ribosomal protein L22 [K02890]
* K748_05620: 50S ribosomal protein L23 [K02892]
* rplX (K748_05665): 50S ribosomal protein L24 [K02895]
* K748_04850: 50S ribosomal protein L25 [K02897]
* K748_02590: 50S ribosomal protein L27 [K02899]
* K748_07775: 50S ribosomal protein L28 [K02902]
* K748_05650: 50S ribosomal protein L29 [K02904]
* K748_08070: 50S ribosomal protein L31 [K02909]
* K748_03105: 50S ribosomal protein L32 [K02911]
* K748_06215: 50S ribosomal protein L33 [K02913]
* K748_03670: 50S ribosomal protein L35 [K02916]
* rpmJ (K748_05720): 50S ribosomal protein L36 [K02919]

Name of this pathway: Ribosome - Helicobacter pylori UM298
KEGG pathway hem03010
Class: Genetic Information Processing > Translation
